A KEGG organism pathway
Organism: Salmonella enterica subsp. enterica serovar Heidelberg CFSAN002069 (Prokaryotes > Bacteria > Enterobacteria > Salmonella)
Projected from a reference pathway through KEGG orthologs, so not all of it need apply to this organism.
Only part of this genome's gene assignments is listed here.

Reaction sequence 1:
1. Sulfate => Adenylyl sulfate. ATP + Sulfate <=> Diphosphate + Adenylyl sulfate (R00529, EC 2.7.7.4). Catalysed by sulfate adenylyltransferase subunit 1: cysN (CFSAN002069_17600); sulfate adenylyltransferase subunit 2: CFSAN002069_17595.
2. Adenylyl sulfate => 3'-Phosphoadenylyl sulfate. ATP + Adenylyl sulfate <=> ADP + 3'-Phosphoadenylyl sulfate (R00509, EC 2.7.1.25). Catalysed by adenylylsulfate kinase: CFSAN002069_17605.
3. 3'-Phosphoadenylyl sulfate => Sulfite. Thioredoxin + 3'-Phosphoadenylyl sulfate <=> Thioredoxin disulfide + Sulfite + Adenosine 3',5'-bisphosphate (R02021, EC 1.8.4.8). Catalysed by phosphoadenosine phosphosulfate reductase: CFSAN002069_17540.
4. Sulfite => Hydrogen sulfide. Hydrogen sulfide + 3 NADP+ + 3 H2O <=> Sulfite + 3 NADPH + 3 H+ (R00858, EC 1.8.1.2). Catalysed by sulfite reductase (NADPH) flavoprotein alpha-component: cysJ (CFSAN002069_17530); sulfite reductase (NADPH) hemoprotein beta-component: CFSAN002069_17535.

Further reactions:
Hydrogen sulfide => L-Cysteine. O-Acetyl-L-serine + Hydrogen sulfide <=> L-Cysteine + Acetate (R00897, EC 2.5.1.47). Catalysed by cysteine synthase: CFSAN002069_06540, CFSAN002069_19610.
Links Tetrathionate and Thiosulfate. Tetrathionate + 2 e- <=> 2 Thiosulfate (R10150). Catalysed by tetrathionate reductase subunit A: CFSAN002069_02085; tetrathionate reductase subunit B: CFSAN002069_02075; tetrathionate reductase subunit C: CFSAN002069_02080.

Name of this pathway: Sulfur cycle - Salmonella enterica subsp. enterica serovar Heidelberg CFSAN002069
KEGG pathway senh01320
Class: Pathway map

Modules complete in this genome:
Cysteine biosynthesis, serine => cysteine (M00021)
Assimilatory sulfate reduction, sulfate => H2S (M00176)
